# Phosphatidylethanolamine Biosynthesis PE(22:5(7Z,10Z,13Z,16Z,19Z)/18:3(6Z,9Z,12Z)) (SMP0150844, PW152513)

Organism: Bos taurus
Category: Metabolite Pathway / Metabolic
Propagated by homology from SMP0015789

## Description
Phosphatidylethanolamines (PE) are a class of phospholipids that incorporate a phosphoric acid headgroup into a diacylglycerol backbone. They are the second most abundant phospholipid in eukaryotic cell membranes, and contrary to phosphatidylcholine, it is concentrated with phosphatidylserine in the cell membrane's inner leaflet. In Homo sapiens, there exist two phosphatidylethanolamine biosynthesis pathways. In the visualization, all enzymes that are dark green in colour are membrane-localized. The first pathway synthesizes phosphatidylethanolamine from ethanolamine via the Kennedy pathway. First, the cytosol-localized enzyme choline/ethanolamine kinase catalyzes the conversion of choline into phosphocholine. Second, choline-phosphate cytidylyltransferase, localized to the endoplasmic reticulum membrane, catalyzes the conversion of phosphocholine to CDP-choline. Last, choline/ethanolaminephosphotransferase catalyzes phosphatidylcholine biosynthesis from CDP-choline. It requires either magnesium or manganese ions as cofactors. Phosphatidylethanolamine is also synthesized from phosphatidylserine at the mitochondrial inner membrane by phosphatidylserine decarboxylase. Phosphatidylserine, itself, is synthesized using a base-exchange reaction with phosphatidylcholine. This reaction is catalyzed by phosphatidylserine synthase which is located in the endoplasmic reticulum membrane.

## Proteins
Ethanolamine-phosphate cytidylyltransferase (PCYT2, Q5EA75)

## Metabolites
Adenosine diphosphate; Adenosine triphosphate; Carbon dioxide; CDP-ethanolamine; Choline; Cytidine monophosphate; Cytidine triphosphate; DG(22:5(7Z,10Z,13Z,16Z,19Z)/18:3(6Z,9Z,12Z)/0:0); Ethanolamine; Hydrogen Ion; L-Serine; O-Phosphoethanolamine; PC(22:5(7Z,10Z,13Z,16Z,19Z)/18:3(6Z,9Z,12Z)); PE(22:5(7Z,10Z,13Z,16Z,19Z)/18:3(6Z,9Z,12Z)); Phosphatidylcholine; PS(22:5(7Z,10Z,13Z,16Z,19Z)/18:3(6Z,9Z,12Z)); Pyrophosphate

## Reactions among these elements
1. Ethanolamine + Adenosine triphosphate => O-Phosphoethanolamine + Adenosine diphosphate + Hydrogen Ion; enzyme: Choline/ethanolamine kinase
2. Cytidine triphosphate + O-Phosphoethanolamine => Pyrophosphate + CDP-ethanolamine; enzyme: Ethanolamine-phosphate cytidylyltransferase (PCYT2)
3. CDP-ethanolamine + DG(22:5(7Z,10Z,13Z,16Z,19Z)/18:3(6Z,9Z,12Z)/0:0) => Cytidine monophosphate + PE(22:5(7Z,10Z,13Z,16Z,19Z)/18:3(6Z,9Z,12Z)); enzyme: Choline/ethanolaminephosphotransferase
4. PC(22:5(7Z,10Z,13Z,16Z,19Z)/18:3(6Z,9Z,12Z)) + L-Serine => Choline + PS(22:5(7Z,10Z,13Z,16Z,19Z)/18:3(6Z,9Z,12Z)); enzyme: Phosphatidylserine synthase
5. PS(22:5(7Z,10Z,13Z,16Z,19Z)/18:3(6Z,9Z,12Z)) => PE(22:5(7Z,10Z,13Z,16Z,19Z)/18:3(6Z,9Z,12Z)) + Carbon dioxide; enzyme: Phosphatidylserine decarboxylase

## References
PMID 19393038, PMID 16305752, PMID 6859873